NP_bin_35_pep (JianfengLiu1/Biohydrogen_GEMs_iMeta): Transport, extracellular
Organism: an organism or community that the file does not name
25 reactions and 14 genes.
The model file names no subsystems; reactions are grouped by the subsystem or pathway that their identifiers have in BiGG, VMH, KEGG or MetaCyc, so a group may be only a fragment of its pathway.

reaction | equation | compartment | EC | gene rule | PMID
ACALDt: Acetaldehyde reversible transport | Acetaldehyde [extracellular space] ⇌ Acetaldehyde [cytosol] | several | - | none (spontaneous) | -
ACNAMt2: N-acetylneuraminate proton symport | N-Acetylneuraminate [extracellular space] + H+ [extracellular space] → N-Acetylneuraminate [cytosol] + H+ [cytosol] | several | - | NP_bin_35_GM001388 | -
BTNt2i: Biotin uptake | Biotin [extracellular space] + H+ [extracellular space] → Biotin [cytosol] + H+ [cytosol] | several | - | NP_bin_35_GM002126 | -
BZt: Benzoate transport (diffusion) | Benzoate [extracellular space] ⇌ Benzoate [cytosol] | several | - | none (spontaneous) | -
CO2t: CO2 transporter via diffusion | CO2 [extracellular space] ⇌ CO2 [cytosol] | several | - | none (spontaneous) | -
DRIBabc: Deoxyribose transport via ABC system | ATP [cytosol] + Deoxyribose [extracellular space] + H2O [cytosol] → ADP [cytosol] + Deoxyribose [cytosol] + H+ [cytosol] + Phosphate [cytosol] | several | - | NP_bin_35_GM000876 | -
FE2t: Iron  II  transport | Fe2+ [extracellular space] → Fe2+ [cytosol] | several | - | NP_bin_35_GM001609 or NP_bin_35_GM001610 or NP_bin_35_GM001776 or NP_bin_35_GM001857 or NP_bin_35_GM001915 | -
GLYALDt: Glyceraldehyde facilitated diffusion | D-Glyceraldehyde [extracellular space] ⇌ D-Glyceraldehyde [cytosol] | several | - | NP_bin_35_GM001530 | -
GLYCt: Glycerol transport via channel | Glycerol [cytosol] ⇌ Glycerol [extracellular space] | several | - | NP_bin_35_GM001530 | -
GUAt: Guanine transport | Guanine [extracellular space] ⇌ Guanine [cytosol] | several | - | NP_bin_35_GM000179 | -
H2Ot: H2O transport via diffusion | H2O [extracellular space] ⇌ H2O [cytosol] | several | - | none (spontaneous) | -
MALTTTRabc: Maltotetraose transport via ABC system | ATP [cytosol] + H2O [cytosol] + Maltotetraose [extracellular space] → ADP [cytosol] + H+ [cytosol] + Maltotetraose [cytosol] + Phosphate [cytosol] | several | 3.6.3 | NP_bin_35_GM002316 | -
MALTt2: Maltose transport in via proton symport | H+ [extracellular space] + Maltose [extracellular space] → H+ [cytosol] + Maltose [cytosol] | several | - | NP_bin_35_GM001388 | -
MANt2: D mannose transport in via proton symport | H+ [extracellular space] + D-Mannose [extracellular space] → H+ [cytosol] + D-Mannose [cytosol] | several | - | NP_bin_35_GM001388 | -
NACt: Nicotinic acid transport | Nicotinate [extracellular space] ⇌ Nicotinate [cytosol] | several | - | NP_bin_35_GM001669 | -
NH4t: Ammonia reversible transport | Ammonium [extracellular space] ⇌ Ammonium [cytosol] | several | - | NP_bin_35_GM000131 | -
PIt2r: Phosphate reversible transport via symport | H+ [extracellular space] + Phosphate [extracellular space] → H+ [cytosol] + Phosphate [cytosol] | several | - | NP_bin_35_GM000640 | -
PTRCORNt7: Putrescine/ornithine antiporter | Ornithine [cytosol] + Putrescine [extracellular space] ⇌ Ornithine [extracellular space] + Putrescine [cytosol] | several | - | - | -
SPMDt3i: Spermidine transport in via proton antiport | H+ [extracellular space] + Spermidine [cytosol] → H+ [cytosol] + Spermidine [extracellular space] | several | - | - | -
SUCRt2: Sucrose transport in via proton symport | H+ [extracellular space] + Sucrose [extracellular space] → H+ [cytosol] + Sucrose [cytosol] | several | - | NP_bin_35_GM001388 | -
THYMt: Thymine reversible transport via facilated diffusion | Thymine [extracellular space] ⇌ Thymine [cytosol] | several | - | NP_bin_35_GM000179 | -
URAt: Uracil transport via facilated diffusion | Uracil [extracellular space] ⇌ Uracil [cytosol] | several | - | NP_bin_35_GM000179 | -
Boundary reactions, cytosol, both ways: (R)-Propane-1,2-diol.
Boundary reactions, extracellular space, both ways: Octadecenoate (n-C18:1); D-Xylose.